Microbial metabolism in diverse environments - Halococcoides cellulosivorans
KEGG pathway harc01120
Organism: Halococcoides cellulosivorans (Prokaryotes > Archaea > Methanobacteriota > Halococcoides)
Genes are placed on KEGG's reference pathway by orthology. The organism may not use every step.
Class: Pathway map

[F420 biosynthesis, archaea (module M00378, complete in this genome)]
(1) 5-Amino-6-(1-D-ribitylamino)uracil <=> 5-Amino-5-(4-hydroxybenzyl)-6-(D-ribitylimino)-5,6-dihydrouracil. 5-Amino-6-(1-D-ribitylamino)uracil + L-Tyrosine + S-Adenosyl-L-methionine <=> 5-Amino-5-(4-hydroxybenzyl)-6-(D-ribitylimino)-5,6-dihydrouracil + Iminoglycine + L-Methionine + 5'-Deoxyadenosine (R12161, EC 2.5.1.147). Catalysed by 5-amino-6-(D-ribitylamino)uracil---L-tyrosine 4-hydroxyphenyl transferase: HARCEL1_05825.
(2) 5-Amino-5-(4-hydroxybenzyl)-6-(D-ribitylimino)-5,6-dihydrouracil <=> 7,8-Didemethyl-8-hydroxy-5-deazariboflavin. 5-Amino-5-(4-hydroxybenzyl)-6-(D-ribitylimino)-5,6-dihydrouracil + S-Adenosyl-L-methionine <=> 7,8-Didemethyl-8-hydroxy-5-deazariboflavin + Ammonia + L-Methionine + 5'-Deoxyadenosine (R12162, EC 4.3.1.32). Catalysed by 7,8-didemethyl-8-hydroxy-5-deazariboflavin synthase: HARCEL1_07480.
(3) New starting compound: (2S)-2-Phospholactate <=> (2S)-Lactyl-2-diphospho-5'-guanosine. (2S)-2-Phospholactate + GTP <=> (2S)-Lactyl-2-diphospho-5'-guanosine + Diphosphate (R09397, EC 2.7.7.68). Catalysed by 2-phospho-L-lactate/phosphoenolpyruvate guanylyltransferase: cofC (HARCEL1_07495).
(4) (2S)-Lactyl-2-diphospho-5'-guanosine + 7,8-Didemethyl-8-hydroxy-5-deazariboflavin <=> Coenzyme F420-0. 7,8-Didemethyl-8-hydroxy-5-deazariboflavin + (2S)-Lactyl-2-diphospho-5'-guanosine <=> Coenzyme F420-0 + GMP (R09398, EC 2.7.8.28). Catalysed by LPPG:FO 2-phospho-L-lactate transferase: HARCEL1_06895.
(5) Coenzyme F420-0 <=> Coenzyme F420-1. Coenzyme F420-0 + GTP + L-Glutamate <=> Coenzyme F420-1 + GDP + Orthophosphate (R09399, EC 6.3.2.31). Catalysed by coenzyme F420-0:L-glutamate ligase / coenzyme F420-1:gamma-L-glutamate ligase: HARCEL1_05635.
(6) Coenzyme F420-1 <=> Coenzyme F420. Coenzyme F420-1 + GTP + L-Glutamate <=> Coenzyme F420 + GDP + Orthophosphate (R09400, EC 6.3.2.34). Catalysed by coenzyme F420-0:L-glutamate ligase / coenzyme F420-1:gamma-L-glutamate ligase: HARCEL1_05635.

[Reductive citrate cycle (Arnon-Buchanan cycle) (module M00173, partly present)]
(1) Acetyl-CoA <=> Pyruvate. 2 Reduced ferredoxin + Acetyl-CoA + CO2 + 2 H+ <=> 2 Oxidized ferredoxin + Pyruvate + CoA (R01196, EC 1.2.7.1, 1.2.7.11). Catalysed by pyruvate ferredoxin oxidoreductase alpha subunit: HARCEL1_04930, HARCEL1_07645; pyruvate ferredoxin oxidoreductase beta subunit: HARCEL1_04925, HARCEL1_07640; pyruvate ferredoxin oxidoreductase delta subunit: HARCEL1_04935; pyruvate ferredoxin oxidoreductase gamma subunit: HARCEL1_04940; 2-oxoglutarate/2-oxoacid ferredoxin oxidoreductase subunit alpha: HARCEL1_06800; 2-oxoglutarate/2-oxoacid ferredoxin oxidoreductase subunit beta: HARCEL1_06795.
(2) Pyruvate <=> Phosphoenolpyruvate. Reaction R00199 or R00206. No gene is listed for this step.
(3) Phosphoenolpyruvate <=> Oxaloacetate. Orthophosphate + Oxaloacetate <=> H2O + Phosphoenolpyruvate + CO2 (R00345, EC 4.1.1.31). Catalysed by phosphoenolpyruvate carboxylase: HARCEL1_03760.
(4) Oxaloacetate <=> (S)-Malate. Reaction R00342. No gene is listed for this step.
(5) (S)-Malate <=> Fumarate. (S)-Malate <=> Fumarate + H2O (R01082, EC 4.2.1.2). Catalysed by fumarate hydratase, class II: aspA (HARCEL1_04495).
(6) Fumarate <=> Succinate. Quinone + Succinate <=> Hydroquinone + Fumarate (R02164, EC 1.3.5.1). Catalysed by succinate dehydrogenase flavoprotein subunit: HARCEL1_03110; succinate dehydrogenase iron-sulfur subunit: HARCEL1_10535; succinate dehydrogenase cytochrome b subunit: sdhC (HARCEL1_10545); succinate dehydrogenase membrane anchor subunit: HARCEL1_10540.
(7) Succinate <=> Succinyl-CoA. ATP + Succinate + CoA <=> ADP + Orthophosphate + Succinyl-CoA (R00405, EC 6.2.1.5). Catalysed by succinyl-CoA synthetase alpha subunit: HARCEL1_00035; succinyl-CoA synthetase beta subunit: HARCEL1_00030.
(8) Succinyl-CoA <=> 2-Oxoglutarate. 2 Reduced ferredoxin + Succinyl-CoA + CO2 + 2 H+ <=> 2 Oxidized ferredoxin + 2-Oxoglutarate + CoA (R01197, EC 1.2.7.11, 1.2.7.3). Catalysed by 2-oxoglutarate/2-oxoacid ferredoxin oxidoreductase subunit alpha: HARCEL1_06800; 2-oxoglutarate/2-oxoacid ferredoxin oxidoreductase subunit beta: HARCEL1_06795.
(9) 2-Oxoglutarate <=> Isocitrate. Isocitrate + NADP+ <=> 2-Oxoglutarate + CO2 + NADPH + H+ (R00267, EC 1.1.1.42). Catalysed by isocitrate dehydrogenase: HARCEL1_07125.
(10) Isocitrate <=> cis-Aconitate. Isocitrate <=> cis-Aconitate + H2O (R01900, EC 4.2.1.3). Catalysed by aconitate hydratase: HARCEL1_08370.
(11) cis-Aconitate <=> Citrate. Citrate <=> cis-Aconitate + H2O (R01325, EC 4.2.1.3). Catalysed by aconitate hydratase: HARCEL1_08370.
(12) Citrate <=> (3S)-Citryl-CoA. Reaction R01322. No gene is listed for this step.
(13) (3S)-Citryl-CoA <=> Oxaloacetate + Acetyl-CoA. Reaction R00354. No gene is listed for this step.

[Semi-phosphorylative Entner-Doudoroff pathway, gluconate => glycerate-3P (module M00308, partly present)]
(1) D-Gluconic acid <=> 2-Dehydro-3-deoxy-D-gluconate. D-Gluconic acid <=> 2-Dehydro-3-deoxy-D-gluconate + H2O (R01538, EC 4.2.1.140). Catalysed by gluconate/galactonate dehydratase: HARCEL1_10530.
(2) 2-Dehydro-3-deoxy-D-gluconate <=> 2-Dehydro-3-deoxy-6-phospho-D-gluconate. ATP + 2-Dehydro-3-deoxy-D-gluconate <=> ADP + 2-Dehydro-3-deoxy-6-phospho-D-gluconate (R01541, EC 2.7.1.178). Catalysed by 2-dehydro-3-deoxyglucono/galactono-kinase: HARCEL1_11590.
(3) 2-Dehydro-3-deoxy-6-phospho-D-gluconate <=> D-Glyceraldehyde 3-phosphate + Pyruvate. Reaction R05605. No gene is listed for this step.
(4) D-Glyceraldehyde 3-phosphate <=> 3-Phospho-D-glyceroyl phosphate. D-Glyceraldehyde 3-phosphate + Orthophosphate + NAD+ <=> 3-Phospho-D-glyceroyl phosphate + NADH + H+ (R01061, EC 1.2.1.12). Catalysed by glyceraldehyde 3-phosphate dehydrogenase (phosphorylating): gap (HARCEL1_06435).
(5) 3-Phospho-D-glyceroyl phosphate <=> 3-Phospho-D-glycerate. ATP + 3-Phospho-D-glycerate <=> ADP + 3-Phospho-D-glyceroyl phosphate (R01512, EC 2.7.2.3). Catalysed by phosphoglycerate kinase: pgk (HARCEL1_06430).

[Pentose phosphate pathway, oxidative phase, glucose-6P => ribulose-5P (module M00006, partly present)]
(1) beta-D-Glucose 6-phosphate <=> D-Glucono-1,5-lactone 6-phosphate. beta-D-Glucose 6-phosphate + NAD+ <=> D-Glucono-1,5-lactone 6-phosphate + NADH + H+ (R10907, EC 1.1.1.388). Catalysed by NAD+ dependent glucose-6-phosphate dehydrogenase: HARCEL1_00695.
(2) D-Glucono-1,5-lactone 6-phosphate <=> 6-Phospho-D-gluconate. Reaction R02035. No gene is listed for this step.
(3) 6-Phospho-D-gluconate <=> D-Ribulose 5-phosphate. 6-Phospho-D-gluconate + NADP+ <=> D-Ribulose 5-phosphate + CO2 + NADPH + H+ (R01528, EC 1.1.1.44). Catalysed by 6-phosphogluconate dehydrogenase: HARCEL1_04630. Alternatively: 6-Phospho-D-gluconate + NAD+ <=> D-Ribulose 5-phosphate + CO2 + NADH + H+ (R10221, EC 1.1.1.343). Catalysed by 6-phosphogluconate dehydrogenase: HARCEL1_04630.

[Further reactions]
- Acetoacetyl-CoA <=> Acetyl-CoA. 2 Acetyl-CoA <=> CoA + Acetoacetyl-CoA (R00238, EC 2.3.1.9). Catalysed by acetyl-CoA C-acetyltransferase: HARCEL1_04625.
- (R)-3-Hydroxybutanoyl-CoA <=> Crotonoyl-CoA. (R)-3-Hydroxybutanoyl-CoA <=> Crotonoyl-CoA + H2O (R03027, EC 4.2.1.55). Catalysed by 3-hydroxybutyryl-CoA dehydratase: HARCEL1_08440.
- Oxaloacetate + Acetyl-CoA <=> Citrate. Citrate + CoA <=> Acetyl-CoA + H2O + Oxaloacetate (R00351, EC 2.3.3.1, 2.3.3.5). Catalysed by citrate synthase: HARCEL1_08460.
- Isocitrate <=> Oxalosuccinate. Isocitrate + NADP+ <=> Oxalosuccinate + NADPH + H+ (R01899, EC 1.1.1.42). Catalysed by isocitrate dehydrogenase: HARCEL1_07125.
- Oxalosuccinate <=> 2-Oxoglutarate. Oxalosuccinate <=> 2-Oxoglutarate + CO2 (R00268, EC 1.1.1.42). Catalysed by isocitrate dehydrogenase: HARCEL1_07125.
- 2-Oxoglutarate <=> L-Glutamate. L-Glutamate + NADP+ + H2O <=> 2-Oxoglutarate + Ammonia + NADPH + H+ (R00248, EC 1.4.1.13, 1.4.1.3). Catalysed by glutamate dehydrogenase (NAD(P)+): HARCEL1_06080; glutamate synthase (NADPH) large chain: HARCEL1_03095; glutamate synthase (NADPH) small chain: gltD (HARCEL1_03100).
- D-Glyceraldehyde 3-phosphate <=> Glycerone phosphate (R01015, EC 5.3.1.1). Catalysed by triosephosphate isomerase (TIM): tpiA (HARCEL1_06165).
- D-Glyceraldehyde 3-phosphate + Glycerone phosphate <=> D-Fructose 1,6-bisphosphate. D-Fructose 1,6-bisphosphate <=> Glycerone phosphate + D-Glyceraldehyde 3-phosphate (R01068, EC 4.1.2.13). Catalysed by fructose-bisphosphate aldolase, class II: HARCEL1_01595; fructose-bisphosphate aldolase / 2-amino-3,7-dideoxy-D-threo-hept-6-ulosonate synthase: HARCEL1_00665.
- D-Erythrose 4-phosphate + Glycerone phosphate <=> Sedoheptulose 1,7-bisphosphate. Sedoheptulose 1,7-bisphosphate <=> Glycerone phosphate + D-Erythrose 4-phosphate (R01829, EC 4.1.2.13). Catalysed by fructose-bisphosphate aldolase, class II: HARCEL1_01595.
- D-Ribose 5-phosphate <=> D-Ribulose 5-phosphate (R01056, EC 5.3.1.6). Catalysed by ribose 5-phosphate isomerase A: HARCEL1_10665.
- Glycine <=> L-Serine. 5,10-Methylenetetrahydrofolate + Glycine + H2O <=> Tetrahydrofolate + L-Serine (R00945, EC 2.1.2.1). Catalysed by glycine hydroxymethyltransferase: HARCEL1_07825.
- D-Glycerate <=> 2-Phospho-D-glycerate. D-Glycerate + ATP <=> 2-Phospho-D-glycerate + ADP (R08572, EC 2.7.1.165). Catalysed by glycerate 2-kinase: HARCEL1_09605.
- 2-Phospho-D-glycerate <=> Phosphoenolpyruvate. 2-Phospho-D-glycerate <=> Phosphoenolpyruvate + H2O (R00658, EC 4.2.1.11). Catalysed by enolase 1/2/3: HARCEL1_03390.
- D-Fructose 6-phosphate <=> alpha-D-Glucose 6-phosphate. alpha-D-Glucose 6-phosphate <=> D-Fructose 6-phosphate (R13199, EC 5.3.1.9). Catalysed by glucose-6-phosphate isomerase: HARCEL1_09085.
- alpha-D-Glucose 6-phosphate <=> beta-D-Glucose 6-phosphate (R02739, EC 5.3.1.9). Catalysed by glucose-6-phosphate isomerase: HARCEL1_09085.
- trans-Cinnamate <=> cis-3-(3-Carboxyethenyl)-3,5-cyclohexadiene-1,2-diol. trans-Cinnamate + Oxygen + NADH + H+ <=> cis-3-(3-Carboxyethenyl)-3,5-cyclohexadiene-1,2-diol + NAD+ (R06783, EC 1.14.12.19). Catalysed by 3-phenylpropionate/trans-cinnamate dioxygenase ferredoxin reductase component: HARCEL1_00415.
- (3S)-3-Hydroxyadipyl-CoA <=> 3-Oxoadipyl-CoA. (3S)-3-Hydroxyadipyl-CoA + NAD+ <=> 3-Oxoadipyl-CoA + NADH + H+ (R06941, EC 1.1.1.157). Catalysed by 3-hydroxybutyryl-CoA dehydrogenase: HARCEL1_10385.
- 5-Formyl-5,6,7,8-tetrahydromethanopterin <=> 5,10-Methenyltetrahydromethanopterin. 5,10-Methenyltetrahydromethanopterin + H2O <=> 5-Formyl-5,6,7,8-tetrahydromethanopterin + H+ (R03464, EC 3.5.4.27). Catalysed by methenyltetrahydromethanopterin cyclohydrolase: HARCEL1_01570.
- 5,10-Methylenetetrahydromethanopterin <=> 5-Methyl-5,6,7,8-tetrahydromethanopterin. 5,10-Methylenetetrahydromethanopterin + Reduced coenzyme F420 <=> 5-Methyl-5,6,7,8-tetrahydromethanopterin + Coenzyme F420 (R04464, EC 1.5.98.2). Catalysed by 5,10-methylenetetrahydromethanopterin reductase: HARCEL1_05640.
- Acetate <=> Acetyl-CoA. ATP + Acetate + CoA <=> AMP + Diphosphate + Acetyl-CoA (R00235, EC 6.2.1.1). Catalysed by acetyl-CoA synthetase: acs (HARCEL1_03710).
- 10-Formyltetrahydrofolate <=> 5,10-Methenyltetrahydrofolate. 5,10-Methenyltetrahydrofolate + H2O <=> 10-Formyltetrahydrofolate + H+ (R01655, EC 3.5.4.9). Catalysed by methylenetetrahydrofolate dehydrogenase (NADP+) / methenyltetrahydrofolate cyclohydrolase: HARCEL1_04785.
- 5,10-Methenyltetrahydrofolate <=> 5,10-Methylenetetrahydrofolate. 5,10-Methylenetetrahydrofolate + NADP+ <=> 5,10-Methenyltetrahydrofolate + NADPH (R01220, EC 1.5.1.5). Catalysed by methylenetetrahydrofolate dehydrogenase (NADP+) / methenyltetrahydrofolate cyclohydrolase: HARCEL1_04785.
- D-Galactonate <=> 2-Dehydro-3-deoxy-D-galactonate. D-Galactonate <=> 2-Dehydro-3-deoxy-D-galactonate + H2O (R03033, EC 4.2.1.140). Catalysed by gluconate/galactonate dehydratase: HARCEL1_10530.
- L-Aspartate <=> 4-Phospho-L-aspartate. ATP + L-Aspartate <=> ADP + 4-Phospho-L-aspartate (R00480, EC 2.7.2.4). Catalysed by aspartate kinase: HARCEL1_01665.
- 4-Phospho-L-aspartate <=> L-Aspartate 4-semialdehyde. L-Aspartate 4-semialdehyde + Orthophosphate + NADP+ <=> 4-Phospho-L-aspartate + NADPH + H+ (R02291, EC 1.2.1.11). Catalysed by aspartate-semialdehyde dehydrogenase: asd (HARCEL1_05775).
- 3'-Phosphoadenylyl sulfate <=> Sulfite. Thioredoxin + 3'-Phosphoadenylyl sulfate <=> Thioredoxin disulfide + Sulfite + Adenosine 3',5'-bisphosphate (R02021, EC 1.8.4.8). Catalysed by phosphoadenosine phosphosulfate reductase: HARCEL1_00045.
- Nitrite <=> Ammonia. Ammonia + 2 H2O + 6 Oxidized ferredoxin <=> Nitrite + 6 Reduced ferredoxin + 6 H+ (R00790, EC 1.7.7.1). Catalysed by ferredoxin-nitrite reductase: HARCEL1_09115, HARCEL1_13190.
- (Z)-But-2-ene-1,2,3-tricarboxylate <=> (2S,3R)-3-Hydroxybutane-1,2,3-tricarboxylate. (2S,3R)-3-Hydroxybutane-1,2,3-tricarboxylate <=> (Z)-But-2-ene-1,2,3-tricarboxylate + H2O (R04425, EC 4.2.1.99). Catalysed by aconitate hydratase A / 2-methylisocitrate dehydratase: HARCEL1_08370.
- Acetaldehyde <=> Acetate. Acetaldehyde + NAD+ + H2O <=> Acetate + NADH + H+ (R00710, EC 1.2.1.3). Catalysed by aldehyde dehydrogenase (NAD+): HARCEL1_01255.
- Acetate <=> Acetyl-CoA. ATP + Acetate + CoA <=> ADP + Acetyl-CoA + Orthophosphate (R00229, EC 6.2.1.13). Catalysed by acetate---CoA ligase (ADP-forming): HARCEL1_02035.
- Pyruvate <=> Phosphoenolpyruvate. ATP + Pyruvate <=> ADP + Phosphoenolpyruvate (R00200, EC 2.7.1.40). Catalysed by pyruvate kinase: pyk (HARCEL1_07015).
- Phosphoenolpyruvate <=> Enolpyruvoyl-2-diphospho-5'-guanosine. Phosphoenolpyruvate + GTP <=> Enolpyruvoyl-2-diphospho-5'-guanosine + Diphosphate (R12646, EC 2.7.7.105). Catalysed by 2-phospho-L-lactate/phosphoenolpyruvate guanylyltransferase: cofC.
- Enolpyruvoyl-2-diphospho-5'-guanosine + 7,8-Didemethyl-8-hydroxy-5-deazariboflavin <=> Dehydro coenzyme F420-0. Enolpyruvoyl-2-diphospho-5'-guanosine + 7,8-Didemethyl-8-hydroxy-5-deazariboflavin <=> GMP + Dehydro coenzyme F420-0 (R12648, EC 2.7.8.28). Catalysed by LPPG:FO 2-phospho-L-lactate transferase: HARCEL1_06895.
- Pyruvate <=> Acetyl-CoA. Pyruvate + CoA + NAD+ <=> Acetyl-CoA + CO2 + NADH + H+ (R00209, EC 1.2.1.104). Catalysed by dihydrolipoyl dehydrogenase: lpdA (HARCEL1_00405).
- (S)-3-Hydroxybutanoyl-CoA <=> Acetoacetyl-CoA. (S)-3-Hydroxybutanoyl-CoA + NADP+ <=> Acetoacetyl-CoA + NADPH + H+ (R01976, EC 1.1.1.157). Catalysed by 3-hydroxybutyryl-CoA dehydrogenase: HARCEL1_10385.
- L-Glutamate <=> L-Glutamine. 2 L-Glutamate + NADP+ <=> L-Glutamine + 2-Oxoglutarate + NADPH + H+ (R00114, EC 1.4.1.13). Catalysed by glutamate synthase (NADPH) large chain: HARCEL1_03095; glutamate synthase (NADPH) small chain: gltD.
- L-Glutamate <=> 2-Oxoglutarate. L-Glutamate + NAD+ + H2O <=> 2-Oxoglutarate + Ammonia + NADH + H+ (R00243, EC 1.4.1.3). Catalysed by glutamate dehydrogenase (NAD(P)+): HARCEL1_06080.
- 2-Oxoglutarate <=> Succinyl-CoA. 2-Oxoglutarate + CoA + NAD+ <=> Succinyl-CoA + CO2 + NADH + H+ (R08549, EC 1.2.1.105). Catalysed by dihydrolipoyl dehydrogenase: lpdA.
- L-Glutamate <=> L-Glutamyl-tRNA(Glu). tRNA(Glu) + L-Glutamate + ATP <=> L-Glutamyl-tRNA(Glu) + Diphosphate + AMP (R05578, EC 6.1.1.17). Catalysed by glutamyl-tRNA synthetase: HARCEL1_06705.
- L-Glutamyl-tRNA(Glu) <=> (S)-4-Amino-5-oxopentanoate. L-Glutamyl-tRNA(Glu) + NADPH + H+ <=> (S)-4-Amino-5-oxopentanoate + tRNA(Glu) + NADP+ (R04109, EC 1.2.1.70). Catalysed by glutamyl-tRNA reductase: HARCEL1_06050.
- (S)-4-Amino-5-oxopentanoate <=> 5-Aminolevulinate. 5-Aminolevulinate <=> (S)-4-Amino-5-oxopentanoate (R02272, EC 5.4.3.8). Catalysed by glutamate-1-semialdehyde 2,1-aminomutase: HARCEL1_13070.
- 5-Aminolevulinate <=> Porphobilinogen. 2 5-Aminolevulinate <=> Porphobilinogen + 2 H2O (R00036, EC 4.2.1.24). Catalysed by porphobilinogen synthase: HARCEL1_05545.
- Porphobilinogen <=> Hydroxymethylbilane. 4 Porphobilinogen + H2O <=> Hydroxymethylbilane + 4 Ammonia (R00084, EC 2.5.1.61). Catalysed by hydroxymethylbilane synthase: HARCEL1_02260.
- Hydroxymethylbilane <=> Uroporphyrinogen III. Hydroxymethylbilane <=> Uroporphyrinogen III + H2O (R03165, EC 4.2.1.75). Catalysed by uroporphyrinogen-III synthase: HARCEL1_02270.
- Uroporphyrinogen III <=> Precorrin 2. 2 S-Adenosyl-L-methionine + Uroporphyrinogen III <=> 2 S-Adenosyl-L-homocysteine + Precorrin 2 (R03194, EC 2.1.1.107). Catalysed by uroporphyrin-III C-methyltransferase: cobA (HARCEL1_02265).
- 3-Phospho-D-glycerate <=> 3-Phosphonooxypyruvate. 3-Phospho-D-glycerate + NAD+ <=> 3-Phosphonooxypyruvate + NADH + H+ (R01513, EC 1.1.1.95). Catalysed by D-3-phosphoglycerate dehydrogenase / 2-oxoglutarate reductase: HARCEL1_02340, HARCEL1_03655.
- D-Ribose 5-phosphate <=> 5-Phospho-alpha-D-ribose 1-diphosphate. ATP + D-Ribose 5-phosphate <=> AMP + 5-Phospho-alpha-D-ribose 1-diphosphate (R01049, EC 2.7.6.1). Catalysed by ribose-phosphate pyrophosphokinase: HARCEL1_00630.
- L-Serine <=> O-Acetyl-L-serine. L-Serine + Acetyl-CoA <=> O-Acetyl-L-serine + CoA (R00586, EC 2.3.1.30). Catalysed by serine O-acetyltransferase: cysE (HARCEL1_08985).
- Hydrogen sulfide + O-Acetyl-L-serine <=> Acetate + L-Cysteine. O-Acetyl-L-serine + Hydrogen sulfide <=> L-Cysteine + Acetate (R00897, EC 2.5.1.47). Catalysed by cysteine synthase: HARCEL1_06255, cysK (HARCEL1_09595).
- L-Serine <=> 5,10-Methylenetetrahydromethanopterin. L-Serine + 5,6,7,8-Tetrahydromethanopterin <=> 5,10-Methylenetetrahydromethanopterin + Glycine + H2O (R09099, EC 2.1.2.1). Catalysed by glycine hydroxymethyltransferase: HARCEL1_07825.
- 2-Phospho-D-glycerate <=> 3-Phospho-D-glycerate (R01518, EC 5.4.2.12). Catalysed by 2,3-bisphosphoglycerate-independent phosphoglycerate mutase: HARCEL1_06370.
- alpha-D-Glucose 6-phosphate <=> beta-D-Fructose 6-phosphate (R02740, EC 5.3.1.9). Catalysed by glucose-6-phosphate isomerase: HARCEL1_09085.
- 4-Hydroxybenzoate <=> Phenol. 4-Hydroxybenzoate <=> Phenol + CO2 (R01238, EC 4.1.1.61). Catalysed by flavin prenyltransferase: HARCEL1_02645.
- Formate <=> CO2. Formate + NAD+ <=> H+ + CO2 + NADH (R00519, EC 1.17.1.9). Catalysed by formate dehydrogenase major subunit: HARCEL1_01235.
- Coenzyme F420 <=> Reduced coenzyme F420. Coenzyme F420 + Hydrogen <=> Reduced coenzyme F420 (R03025, EC 1.12.98.1). Catalysed by coenzyme F420 hydrogenase subunit beta: HARCEL1_09110, HARCEL1_13195.
- L-Aspartate 4-semialdehyde <=> (2S,4S)-4-Hydroxy-2,3,4,5-tetrahydrodipicolinate. L-Aspartate 4-semialdehyde + Pyruvate <=> (2S,4S)-4-Hydroxy-2,3,4,5-tetrahydrodipicolinate + H2O (R10147, EC 4.3.3.7). Catalysed by 4-hydroxy-tetrahydrodipicolinate synthase: HARCEL1_06465.
- Urea <=> HCO3- + Ammonia. Urea + 2 H2O <=> HCO3- + 2 Ammonia (R13420, EC 3.5.1.5). Catalysed by urease subunit alpha: ureC (HARCEL1_05730); urease subunit beta: HARCEL1_05725; urease subunit gamma: HARCEL1_05735.
- Ammonia <=> L-Glutamine. ATP + L-Glutamate + Ammonia <=> ADP + Orthophosphate + L-Glutamine (R00253, EC 6.3.1.2). Catalysed by glutamine synthetase: glnA (HARCEL1_00110).
- Hydrogen sulfide <=> Polysulfide. n Hydrogen sulfide + n Quinone <=> Polysulfide + n Hydroquinone (R10152, EC 1.8.5.4). Catalysed by sulfide:quinone oxidoreductase: HARCEL1_01400.
- Thiosulfate <=> Sulfite. Thiosulfate + Cyanide ion <=> Sulfite + Thiocyanate (R01931, EC 2.8.1.1). Catalysed by thiosulfate/3-mercaptopyruvate sulfurtransferase: HARCEL1_01220, HARCEL1_05300.
- UDP-glucose <=> UDP-glucuronate. UDP-glucose + H2O + 2 NAD+ <=> UDP-glucuronate + 2 NADH + 2 H+ (R00286, EC 1.1.1.22). Catalysed by UDPglucose 6-dehydrogenase: HARCEL1_05120.
- O-Phospho-L-serine <=> L-Serine. O-Phospho-L-serine + H2O <=> L-Serine + Orthophosphate (R00582, EC 3.1.3.3). Catalysed by phosphoserine phosphatase: serB (HARCEL1_13170).
- D-Fructose 1-phosphate <=> Glycerone phosphate. D-Fructose 1-phosphate <=> Glycerone phosphate + D-Glyceraldehyde (R02568, EC 4.1.2.13). Catalysed by fructose-bisphosphate aldolase, class II: HARCEL1_01595; fructose-bisphosphate aldolase / 2-amino-3,7-dideoxy-D-threo-hept-6-ulosonate synthase: HARCEL1_00665.
- beta-D-Glucose <=> beta-D-Glucose 6-phosphate. ATP + beta-D-Glucose <=> ADP + beta-D-Glucose 6-phosphate (R01600, EC 2.7.1.2). Catalysed by glucokinase: HARCEL1_07020.
- alpha-D-Glucose <=> alpha-D-Glucose 6-phosphate. ATP + alpha-D-Glucose <=> ADP + alpha-D-Glucose 6-phosphate (R01786, EC 2.7.1.2). Catalysed by glucokinase: HARCEL1_07020.
- D-Glucose 1-phosphate <=> alpha-D-Glucose 6-phosphate (R00959, EC 5.4.2.2). Catalysed by phosphomannomutase / phosphoglucomutase: glmM (HARCEL1_06115).
- Benzoyl phosphate <=> Benzoate. Benzoyl phosphate + H2O <=> Benzoate + Orthophosphate (R01421, EC 3.6.1.7). Catalysed by acylphosphatase: HARCEL1_00540.
- L-Homoserine <=> O-Phospho-L-homoserine. ATP + L-Homoserine <=> ADP + O-Phospho-L-homoserine (R01771, EC 2.7.1.39). Catalysed by homoserine kinase: HARCEL1_02740.
- O-Phospho-L-homoserine <=> L-Threonine. O-Phospho-L-homoserine + H2O <=> L-Threonine + Orthophosphate (R01466, EC 4.2.3.1). Catalysed by threonine synthase: HARCEL1_00020, HARCEL1_08625.
- L-Homoserine <=> L-Aspartate 4-semialdehyde. L-Homoserine + NAD+ <=> L-Aspartate 4-semialdehyde + NADH + H+ (R01773, EC 1.1.1.3). Catalysed by homoserine dehydrogenase: HARCEL1_03585.
- L-Homoserine <=> L-Aspartate 4-semialdehyde. L-Homoserine + NADP+ <=> L-Aspartate 4-semialdehyde + NADPH + H+ (R01775, EC 1.1.1.3). Catalysed by homoserine dehydrogenase: HARCEL1_03585.
- L-Homoserine <=> O-Succinyl-L-homoserine. Succinyl-CoA + L-Homoserine <=> CoA + O-Succinyl-L-homoserine (R01777, EC 2.3.1.46). Catalysed by homoserine O-acetyltransferase/O-succinyltransferase: HARCEL1_06680.
- (S)-Lactate <=> Pyruvate. (S)-Lactate + NAD+ <=> Pyruvate + NADH + H+ (R00703, EC 1.1.1.27). Catalysed by L-lactate dehydrogenase: HARCEL1_10580.
- N-Succinyl-LL-2,6-diaminoheptanedioate <=> LL-2,6-Diaminoheptanedioate. N-Succinyl-LL-2,6-diaminoheptanedioate + H2O <=> Succinate + LL-2,6-Diaminoheptanedioate (R02734, EC 3.5.1.18). Catalysed by succinyl-diaminopimelate desuccinylase: HARCEL1_00495.
- meso-2,6-Diaminoheptanedioate <=> L-Lysine. meso-2,6-Diaminoheptanedioate <=> L-Lysine + CO2 (R00451, EC 4.1.1.20). Catalysed by diaminopimelate decarboxylase: lysA (HARCEL1_00485).
- 2,3,4,5-Tetrahydrodipicolinate <=> (2S,4S)-4-Hydroxy-2,3,4,5-tetrahydrodipicolinate. 2,3,4,5-Tetrahydrodipicolinate + NAD+ + H2O <=> (2S,4S)-4-Hydroxy-2,3,4,5-tetrahydrodipicolinate + NADH + H+ (R04198, EC 1.17.1.8). Catalysed by 4-hydroxy-tetrahydrodipicolinate reductase: dapB (HARCEL1_06460).
- 2,3,4,5-Tetrahydrodipicolinate <=> (2S,4S)-4-Hydroxy-2,3,4,5-tetrahydrodipicolinate. 2,3,4,5-Tetrahydrodipicolinate + NADP+ + H2O <=> (2S,4S)-4-Hydroxy-2,3,4,5-tetrahydrodipicolinate + NADPH + H+ (R04199, EC 1.17.1.8). Catalysed by 4-hydroxy-tetrahydrodipicolinate reductase: dapB.
- 2,3,4,5-Tetrahydrodipicolinate <=> N-Succinyl-2-L-amino-6-oxoheptanedioate. Succinyl-CoA + 2,3,4,5-Tetrahydrodipicolinate + H2O <=> CoA + N-Succinyl-2-L-amino-6-oxoheptanedioate (R04365, EC 2.3.1.117). Catalysed by 2,3,4,5-tetrahydropyridine-2,6-dicarboxylate N-succinyltransferase: HARCEL1_06455.
- Chloroacetaldehyde <=> Chloroacetic acid. Chloroacetaldehyde + NAD+ + H2O <=> Chloroacetic acid + NADH + H+ (R05286, EC 1.2.1.3). Catalysed by aldehyde dehydrogenase (NAD+): HARCEL1_01255.
- trans-3-Chloroallyl aldehyde <=> trans-3-Chloroacrylic acid. trans-3-Chloroallyl aldehyde + H2O <=> trans-3-Chloroacrylic acid + 2 H+ (R05237, EC 1.2.1.3). Catalysed by aldehyde dehydrogenase (NAD+): HARCEL1_01255.
- cis-3-Chloroallyl aldehyde <=> cis-3-Chloroacrylic acid. cis-3-Chloroallyl aldehyde + H2O <=> cis-3-Chloroacrylic acid + 2 H+ (R05238, EC 1.2.1.3). Catalysed by aldehyde dehydrogenase (NAD+): HARCEL1_01255.
- Phenylpropanoate <=> cis-3-(Carboxy-ethyl)-3,5-cyclo-hexadiene-1,2-diol. Phenylpropanoate + Oxygen + NADH + H+ <=> cis-3-(Carboxy-ethyl)-3,5-cyclo-hexadiene-1,2-diol + NAD+ (R06782, EC 1.14.12.19). Catalysed by 3-phenylpropionate/trans-cinnamate dioxygenase ferredoxin reductase component: HARCEL1_00415.
- 2,4-Diamino-6-nitrotoluene <=> 2,4-Diamino-6-hydroxylaminotoluene (R08034, EC 1.2.7.1). Catalysed by pyruvate ferredoxin oxidoreductase alpha subunit: HARCEL1_04930, HARCEL1_07645; pyruvate ferredoxin oxidoreductase beta subunit: HARCEL1_04925, HARCEL1_07640; pyruvate ferredoxin oxidoreductase delta subunit: HARCEL1_04935; pyruvate ferredoxin oxidoreductase gamma subunit: HARCEL1_04940.

[Modules complete in this genome]
- F420 biosynthesis, archaea (M00378)

[Related pathways]
- Glycolysis / Gluconeogenesis; Citrate cycle (TCA cycle); Pentose phosphate pathway; Fructose and mannose metabolism; Ascorbate and aldarate metabolism; Purine metabolism; Glycine, serine and threonine metabolism; Lysine biosynthesis; Lysine degradation; Tyrosine metabolism; Phenylalanine metabolism; Benzoate degradation; Inositol phosphate metabolism; Pyruvate metabolism; Chloroalkane and chloroalkene degradation; Aminobenzoate degradation; Glyoxylate and dicarboxylate metabolism; Methane metabolism; Carbon fixation by Calvin cycle; Other carbon fixation pathways; Vitamin B6 metabolism; Nicotinate and nicotinamide metabolism; Nitrogen metabolism; Sulfur metabolism
